One subsystem of mgen (cdanielmachado/carveme), a genome-scale metabolic model of Mycoplasmoides genitalium G37: 3 reactions.
The model file names no subsystems; reactions are grouped by the subsystem or pathway that their identifiers have in BiGG, VMH, KEGG or MetaCyc, so a group may be only a fragment of its pathway.

reaction | equation | compartment | EC | gene rule | PMID
L Alaninyltryptophan  Ala Trp  transport via ABC system  periplasm | L alaninyltryptophan [periplasm] + ATP [cytosol] + H2O [cytosol] -> ADP [cytosol] + L alaninyltryptophan [cytosol] + H+ [cytosol] + Phosphate [cytosol] | several | - | - | -
Choline sulfate ABC transporter | ATP [cytosol] + Choline sulfate [periplasm] + H2O [cytosol] -> ADP [cytosol] + Choline sulfate [cytosol] + H+ [cytosol] + Phosphate [cytosol] | several | - | - | -
L leucylleucine  leuleu  transport via ABC system  periplasm | ATP [cytosol] + H2O [cytosol] + Leucylleucine [periplasm] -> ADP [cytosol] + H+ [cytosol] + Leucylleucine [cytosol] + Phosphate [cytosol] | several | - | - | -

Subsystem: Transport, ABC system